A KEGG organism pathway
Organism: Nomascus leucogenys (northern white-cheeked gibbon) (Eukaryotes > Animals > Mammals > Primates)
Projected from a reference pathway through KEGG orthologs, so not all of it need apply to this organism.

Reaction sequence 1:
Step 1: Glycine => 5-Aminolevulinate. Succinyl-CoA + Glycine <=> 5-Aminolevulinate + CoA + CO2 (R00830, EC 2.3.1.37). Catalysed by 5-aminolevulinate synthase: ALAS2 (100606858), ALAS1 (100607410).
Step 2: 5-Aminolevulinate => Porphobilinogen. 2 5-Aminolevulinate <=> Porphobilinogen + 2 H2O (R00036, EC 4.2.1.24). Catalysed by porphobilinogen synthase: ALAD (100591748).
Step 3: Porphobilinogen => Hydroxymethylbilane. 4 Porphobilinogen + H2O <=> Hydroxymethylbilane + 4 Ammonia (R00084, EC 2.5.1.61). Catalysed by hydroxymethylbilane synthase: HMBS (100606248).
Step 4: Hydroxymethylbilane => Uroporphyrinogen III. Hydroxymethylbilane <=> Uroporphyrinogen III + H2O (R03165, EC 4.2.1.75). Catalysed by uroporphyrinogen-III synthase: UROS (100598751).
Step 5: Uroporphyrinogen III => Coproporphyrinogen III. Uroporphyrinogen III <=> Coproporphyrinogen III + 4 CO2 (R03197, EC 4.1.1.37). Catalysed by uroporphyrinogen decarboxylase: UROD (100605515).
Step 6: Coproporphyrinogen III => Protoporphyrinogen IX. Coproporphyrinogen III + Oxygen <=> Protoporphyrinogen IX + 2 CO2 + 2 H2O (R03220, EC 1.3.3.3). Catalysed by coproporphyrinogen III oxidase: CPOX (100582923).
Step 7: Protoporphyrinogen IX => Protoporphyrin. Protoporphyrinogen IX + 3 Oxygen <=> Protoporphyrin + 3 Hydrogen peroxide (R03222, EC 1.3.3.4). Catalysed by protoporphyrinogen/coproporphyrinogen III oxidase: PPOX (100601810).
Step 8: Protoporphyrin => Heme. Protoporphyrin + Fe2+ <=> Heme + 2 H+ (R00310, EC 4.98.1.1). Catalysed by protoporphyrin/coproporphyrin ferrochelatase: FECH (100588276).

Reaction sequence 2:
Step 1: L-Tryptophan => L-Formylkynurenine. L-Tryptophan + Oxygen <=> L-Formylkynurenine (R00678, EC 1.13.11.11, 1.13.11.52). Catalysed by tryptophan 2,3-dioxygenase: TDO2 (100584662); indoleamine 2,3-dioxygenase: IDO1 (100580631), IDO2 (100580956).
Step 2: L-Formylkynurenine => L-Kynurenine. L-Formylkynurenine + H2O <=> Formate + L-Kynurenine (R01959, EC 3.5.1.9). Catalysed by arylformamidase: AFMID (100607651).
Step 3: L-Kynurenine => 3-Hydroxy-L-kynurenine. L-Kynurenine + Oxygen + NADPH + H+ <=> 3-Hydroxy-L-kynurenine + NADP+ + H2O (R01960, EC 1.14.13.9). Catalysed by kynurenine 3-monooxygenase: KMO (100600830).
Step 4: 3-Hydroxy-L-kynurenine => 3-Hydroxyanthranilate. 3-Hydroxy-L-kynurenine + H2O <=> 3-Hydroxyanthranilate + L-Alanine (R02668, EC 3.7.1.3). Catalysed by kynureninase: KYNU (100588730).
Step 5: 3-Hydroxyanthranilate => 2-Amino-3-carboxymuconate semialdehyde. 3-Hydroxyanthranilate + Oxygen <=> 2-Amino-3-carboxymuconate semialdehyde (R02665, EC 1.13.11.6). Catalysed by 3-hydroxyanthranilate 3,4-dioxygenase: HAAO (100597867).
Step 6: 2-Amino-3-carboxymuconate semialdehyde => Quinolinate. Quinolinate + H2O <=> 2-Amino-3-carboxymuconate semialdehyde (R04293). Non-enzymatic.
Step 7: Quinolinate => Nicotinate D-ribonucleotide. Nicotinate D-ribonucleotide + Diphosphate + CO2 <=> Quinolinate + 5-Phospho-alpha-D-ribose 1-diphosphate (R03348, EC 2.4.2.19). Catalysed by nicotinate-nucleotide pyrophosphorylase (carboxylating): QPRT (100599555).
Step 8: Nicotinate D-ribonucleotide => Deamino-NAD+. ATP + Nicotinate D-ribonucleotide <=> Diphosphate + Deamino-NAD+ (R03005, EC 2.7.7.1, 2.7.7.18). Catalysed by nicotinamide mononucleotide adenylyltransferase: NMNAT3 (100588949), NMNAT1 (100589543), NMNAT2 (100607469).
Step 9: Deamino-NAD+ => NAD+. ATP + Deamino-NAD+ + L-Glutamine + H2O <=> AMP + Diphosphate + NAD+ + L-Glutamate (R00257, EC 6.3.5.1). Catalysed by NAD+ synthase (glutamine-hydrolysing): NADSYN1 (100580471).

Reaction sequence 3 (genes listed for only part of it):
Step 1: 4-Hydroxybenzoate + all-trans-Polyprenyl diphosphate => 4-Hydroxy-3-polyprenylbenzoate. all-trans-Polyprenyl diphosphate + 4-Hydroxybenzoate <=> 4-Hydroxy-3-polyprenylbenzoate + Diphosphate (R05000, EC 2.5.1.39). Catalysed by 4-hydroxybenzoate polyprenyltransferase: COQ2 (100595844).
Step 2: 4-Hydroxy-3-polyprenylbenzoate => 3,4-Dihydroxy-5-polyprenylbenzoate. 4-Hydroxy-3-polyprenylbenzoate + 2 Reduced [2Fe-2S] ferredoxin + Oxygen + 2 H+ <=> 3,4-Dihydroxy-5-polyprenylbenzoate + 2 Oxidized [2Fe-2S] ferredoxin + H2O (R08770, EC 1.14.15.45). Catalysed by 4-hydroxy-3-polyprenylbenzoate 5-hydroxylase / 2-methoxy-6-polyprenylphenol 4-hydroxylase: COQ6 (100604417).
Step 3: 3,4-Dihydroxy-5-polyprenylbenzoate => 3-Methoxy-4-hydroxy-5-polyprenylbenzoate. 3,4-Dihydroxy-5-polyprenylbenzoate + S-Adenosyl-L-methionine <=> 3-Methoxy-4-hydroxy-5-polyprenylbenzoate + S-Adenosyl-L-homocysteine (R08771, EC 2.1.1.114). Catalysed by polyprenyldihydroxybenzoate methyltransferase / 3-demethylubiquinol 3-O-methyltransferase: COQ3 (100605053).
Step 4: 3-Methoxy-4-hydroxy-5-polyprenylbenzoate => 2-Polyprenyl-6-methoxyphenol. 3-Methoxy-4-hydroxy-5-polyprenylbenzoate <=> 2-Polyprenyl-6-methoxyphenol + CO2 (R08772, EC 4.1.1.130). Catalysed by 4-hydroxy-3-methoxy-5-polyprenylbenzoate decarboxylase: COQ4 (100591973).
Step 5: 2-Polyprenyl-6-methoxyphenol => 2-Methoxy-6-all-trans-polyprenyl-1,4-benzoquinol. 2-Polyprenyl-6-methoxyphenol + 2 Reduced [2Fe-2S] ferredoxin + Oxygen + 2 H+ <=> 2-Methoxy-6-all-trans-polyprenyl-1,4-benzoquinol + 2 Oxidized [2Fe-2S] ferredoxin + H2O (R13426, EC 1.14.15.46). Catalysed by 4-hydroxy-3-polyprenylbenzoate 5-hydroxylase / 2-methoxy-6-polyprenylphenol 4-hydroxylase: COQ6.
Step 6: 2-Methoxy-6-all-trans-polyprenyl-1,4-benzoquinol => 5-Methoxy-2-methyl-3-(all-trans-polyprenyl)benzene-1,4-diol. S-Adenosyl-L-methionine + 2-Methoxy-6-all-trans-polyprenyl-1,4-benzoquinol <=> S-Adenosyl-L-homocysteine + 5-Methoxy-2-methyl-3-(all-trans-polyprenyl)benzene-1,4-diol (R09737, EC 2.1.1.201). Catalysed by 2-methoxy-6-polyprenyl-1,4-benzoquinol methylase: COQ5 (100606087).
Step 7: 5-Methoxy-2-methyl-3-(all-trans-polyprenyl)benzene-1,4-diol => 2-Polyprenyl-3-methyl-6-methoxy-1,4-benzoquinone. Reaction R13456. No gene is listed for this step.
Step 8: 2-Polyprenyl-3-methyl-6-methoxy-1,4-benzoquinone => 2-Polyprenyl-3-methyl-5-hydroxy-6-methoxy-1,4-benzoquinone. 2-Polyprenyl-3-methyl-6-methoxy-1,4-benzoquinone + NADH + Oxygen <=> 2-Polyprenyl-3-methyl-5-hydroxy-6-methoxy-1,4-benzoquinone + NAD+ + H2O (R13408, EC 1.14.13.253). Catalysed by 3-demethoxyubiquinone 3-hydroxylase (NADH): COQ7 (100603314).
Step 9: 2-Polyprenyl-3-methyl-5-hydroxy-6-methoxy-1,4-benzoquinone => Ubiquinone. 2-Polyprenyl-3-methyl-5-hydroxy-6-methoxy-1,4-benzoquinone + S-Adenosyl-L-methionine <=> Ubiquinone + S-Adenosyl-L-homocysteine (R08781, EC 2.1.1.64). Catalysed by polyprenyldihydroxybenzoate methyltransferase / 3-demethylubiquinol 3-O-methyltransferase: COQ3.

Reaction sequence 4:
Step 1: IMP => N6-(1,2-Dicarboxyethyl)-AMP. GTP + IMP + L-Aspartate <=> GDP + Orthophosphate + N6-(1,2-Dicarboxyethyl)-AMP (R01135, EC 6.3.4.4). Catalysed by adenylosuccinate synthase: ADSS1 (100585791), ADSS2 (100605992).
Step 2: N6-(1,2-Dicarboxyethyl)-AMP => AMP. N6-(1,2-Dicarboxyethyl)-AMP <=> Fumarate + AMP (R01083, EC 4.3.2.2). Catalysed by adenylosuccinate lyase: ADSL (100591638).
Step 3: AMP => ADP. ATP + AMP <=> 2 ADP (R00127, EC 2.7.4.3). Catalysed by adenylate kinase: AK7 (100582098), AK1 (100586263), AK8 (100587679), AK2 (100601455), AK4 (100601608), AK5 (100604742), 115833536; adenylate kinase: AK6 (101179362); adenylate/nucleoside-diphosphate kinase: AK9 (100606167). Alternatively: Nucleoside triphosphate + AMP <=> NDP + ADP (R00333, EC 2.7.4.10). Catalysed by nucleoside-triphosphate--adenylate kinase: AK3 (100587551).
Step 4: ADP => ATP. ATP + NDP <=> ADP + Nucleoside triphosphate (R00331, EC 2.7.4.6). Catalysed by nucleoside-diphosphate kinase: NME7 (100580218), 100582337, NME4 (100586165), NME6 (100589554), 100592128, NME3 (100596874), NME1 (105737507), 115837088; adenylate/nucleoside-diphosphate kinase: AK9.

Reaction sequence 5:
Step 1: UMP <=> UDP. ATP + UMP <=> ADP + UDP (R00158, EC 2.7.4.14). Catalysed by UMP-CMP kinase: CMPK1 (100583014); UMP-CMP kinase 2, mitochondrial: CMPK2 (100597489).
Step 2: UDP <=> UTP. ATP + UDP <=> ADP + UTP (R00156, EC 2.7.4.6). Catalysed by nucleoside-diphosphate kinase: NME7, 100582337, NME4, NME6, 100592128, NME3, NME1, 115837088; adenylate/nucleoside-diphosphate kinase: AK9.
Step 3: UTP => CTP. ATP + UTP + Ammonia <=> ADP + Orthophosphate + CTP (R00571, EC 6.3.4.2). Catalysed by CTP synthase: CTPS1 (100586978), CTPS2 (100605069). Alternatively: ATP + UTP + L-Glutamine + H2O <=> ADP + Orthophosphate + CTP + L-Glutamate (R00573, EC 6.3.4.2). Catalysed by CTP synthase: CTPS1, CTPS2.
Step 4: CTP <=> CDP. ATP + CDP <=> ADP + CTP (R00570, EC 2.7.4.6). Catalysed by nucleoside-diphosphate kinase: NME7, 100582337, NME4, NME6, 100592128, NME3, NME1, 115837088; adenylate/nucleoside-diphosphate kinase: AK9.

Reaction sequence 6:
Step 1: Tetrahydrofolate => 5,10-Methylenetetrahydrofolate. 5,10-Methylenetetrahydrofolate + Glycine + H2O <=> Tetrahydrofolate + L-Serine (R00945, EC 2.1.2.1). Catalysed by glycine hydroxymethyltransferase: SHMT1 (100600675), SHMT2 (100601978).
Step 2: 5,10-Methylenetetrahydrofolate <=> 5,10-Methenyltetrahydrofolate. 5,10-Methylenetetrahydrofolate + NADP+ <=> 5,10-Methenyltetrahydrofolate + NADPH (R01220, EC 1.5.1.5). Catalysed by methylenetetrahydrofolate dehydrogenase (NADP+) / methenyltetrahydrofolate cyclohydrolase / formyltetrahydrofolate synthetase: MTHFD1 (100592446). Alternatively: 5,10-Methylenetetrahydrofolate + NAD+ <=> 5,10-Methenyltetrahydrofolate + NADH (R01218, EC 1.5.1.15). Catalysed by methylenetetrahydrofolate dehydrogenase(NAD+) / 5,10-methenyltetrahydrofolate cyclohydrolase: MTHFD2 (100584729), MTHFD2L (100589055), 100590349.
Step 3: 5,10-Methenyltetrahydrofolate <=> 10-Formyltetrahydrofolate. 5,10-Methenyltetrahydrofolate + H2O <=> 10-Formyltetrahydrofolate + H+ (R01655, EC 3.5.4.9). Catalysed by methylenetetrahydrofolate dehydrogenase (NADP+) / methenyltetrahydrofolate cyclohydrolase / formyltetrahydrofolate synthetase: MTHFD1; methylenetetrahydrofolate dehydrogenase(NAD+) / 5,10-methenyltetrahydrofolate cyclohydrolase: MTHFD2, MTHFD2L, 100590349.
Step 4: 10-Formyltetrahydrofolate => Tetrahydrofolate. Tetrahydrofolate + Formate + ATP <=> ADP + Orthophosphate + 10-Formyltetrahydrofolate (R00943, EC 6.3.4.3). Catalysed by methylenetetrahydrofolate dehydrogenase (NADP+) / methenyltetrahydrofolate cyclohydrolase / formyltetrahydrofolate synthetase: MTHFD1; monofunctional C1-tetrahydrofolate synthase, mitochondrial: MTHFD1L (100597135).

Reaction sequence 7:
Step 1: Pantothenate => D-4'-Phosphopantothenate. ATP + Pantothenate <=> ADP + D-4'-Phosphopantothenate (R03018, EC 2.7.1.33). Catalysed by type II pantothenate kinase: PANK2 (100584898), PANK1 (100586759), PANK3 (100594258).
Step 2: D-4'-Phosphopantothenate => (R)-4'-Phosphopantothenoyl-L-cysteine. ATP + D-4'-Phosphopantothenate + L-Cysteine <=> AMP + Diphosphate + (R)-4'-Phosphopantothenoyl-L-cysteine (R04230, EC 6.3.2.51). Catalysed by phosphopantothenate---cysteine ligase (ATP): PPCS (100591238).
Step 3: (R)-4'-Phosphopantothenoyl-L-cysteine => Pantetheine 4'-phosphate. (R)-4'-Phosphopantothenoyl-L-cysteine <=> Pantetheine 4'-phosphate + CO2 (R03269, EC 4.1.1.36). Catalysed by phosphopantothenoylcysteine decarboxylase: PPCDC (100589849).
Step 4: Pantetheine 4'-phosphate => Dephospho-CoA. ATP + Pantetheine 4'-phosphate <=> Diphosphate + Dephospho-CoA (R03035, EC 2.7.7.3). Catalysed by phosphopantetheine adenylyltransferase / dephospho-CoA kinase: COASY (100600459).
Step 5: Dephospho-CoA => CoA. ATP + Dephospho-CoA <=> ADP + CoA (R00130, EC 2.7.1.24). Catalysed by phosphopantetheine adenylyltransferase / dephospho-CoA kinase: COASY.

Reaction sequence 8:
Step 1: GTP => (8S)-3',8-Cyclo-7,8-dihydroguanosine 5'-triphosphate. GTP + S-Adenosyl-L-methionine + Reduced acceptor <=> (8S)-3',8-Cyclo-7,8-dihydroguanosine 5'-triphosphate + 5'-Deoxyadenosine + L-Methionine + Acceptor (R09394, EC 4.1.99.22). Catalysed by GTP 3',8-cyclase / cyclic pyranopterin monophosphate synthase: MOCS1 (100592751).
Step 2: (8S)-3',8-Cyclo-7,8-dihydroguanosine 5'-triphosphate => Precursor Z. (8S)-3',8-Cyclo-7,8-dihydroguanosine 5'-triphosphate + H2O <=> Precursor Z + Diphosphate (R11372, EC 4.6.1.17). Catalysed by GTP 3',8-cyclase / cyclic pyranopterin monophosphate synthase: MOCS1.
Step 3: Precursor Z => Molybdopterin. Precursor Z + 2 Thiocarboxy-[sulfur-carrier protein] <=> Molybdopterin + 2 Sulfur-carrier protein (R09395, EC 2.8.1.12). Catalysed by molybdopterin synthase catalytic subunit: MOCS2 (100588997).
Step 4: Molybdopterin => Adenylated molybdopterin. ATP + Molybdopterin <=> Diphosphate + Adenylated molybdopterin (R09726, EC 2.7.7.75). Catalysed by gephyrin: GPHN (100586488).
Step 5: Adenylated molybdopterin => Molybdoenzyme molybdenum cofactor. Adenylated molybdopterin + Molybdate <=> Molybdoenzyme molybdenum cofactor + AMP + H2O (R09735, EC 2.10.1.1). Catalysed by gephyrin: GPHN.

Reaction sequence 9:
Step 1: Octanoyl-[acp] => [Glycine cleavage system H]-N6-octanoyl-L-lysine. Octanoyl-[acp] + Glycine cleavage system H <=> [Glycine cleavage system H]-N6-octanoyl-L-lysine + Acyl-carrier protein (R12428, EC 2.3.1.181). Catalysed by lipoyl(octanoyl) transferase 2: LIPT2 (100603003).
Step 2: [Glycine cleavage system H]-N6-octanoyl-L-lysine => Dihydrolipoylprotein. [Glycine cleavage system H]-N6-octanoyl-L-lysine + [Fe-S] cluster scaffold protein carrying a [4Fe-4S]2+ cluster + 2 S-Adenosyl-L-methionine + 2 Reduced [2Fe-2S] ferredoxin + 8 H+ <=> Dihydrolipoylprotein + [Fe-S] cluster scaffold protein + 2 Hydrogen sulfide + 4 Fe2+ + 2 L-Methionine + 2 5'-Deoxyadenosine + 2 Oxidized [2Fe-2S] ferredoxin (R12424, EC 2.8.1.8). Catalysed by lipoyl synthase: LIAS (100579548).
Step 3: Dihydrolipoylprotein => Enzyme N6-(dihydrolipoyl)lysine. Dihydrolipoylprotein + Lipoyl-carrier protein E2 <=> Glycine cleavage system H + Enzyme N6-(dihydrolipoyl)lysine (R12432, EC 2.3.1.204). Catalysed by lipoyltransferase 1: LIPT1 (100593868).

Reaction sequence 10:
Step 1: L-Glutamate => gamma-L-Glutamyl-L-cysteine. ATP + L-Glutamate + L-Cysteine <=> ADP + Orthophosphate + gamma-L-Glutamyl-L-cysteine (R00894, EC 6.3.2.2). Catalysed by glutamate---cysteine ligase catalytic subunit: GCLC (100607388); glutamate---cysteine ligase regulatory subunit: GCLM (100595253).
Step 2: gamma-L-Glutamyl-L-cysteine => Glutathione. ATP + gamma-L-Glutamyl-L-cysteine + Glycine <=> ADP + Orthophosphate + Glutathione (R00497, EC 6.3.2.3). Catalysed by glutathione synthase: GSS (100604488).

Reaction sequence 11 (genes listed for only part of it):
Step 1: D-Glucose 1-phosphate => UDP-glucose. UTP + D-Glucose 1-phosphate <=> Diphosphate + UDP-glucose (R00289, EC 2.7.7.9). Catalysed by UTP--glucose-1-phosphate uridylyltransferase: UGP2 (100583142).
Step 2: UDP-glucose => UDP-glucuronate. UDP-glucose + H2O + 2 NAD+ <=> UDP-glucuronate + 2 NADH + 2 H+ (R00286, EC 1.1.1.22). Catalysed by UDPglucose 6-dehydrogenase: UGDH (100581327).
Step 3: UDP-glucuronate => beta-D-Glucuronoside. UDP-glucuronate + ROH <=> UDP + beta-D-Glucuronoside (R01383, EC 2.4.1.17). Catalysed by glucuronosyltransferase: 100591991, 100592283, 100595401, 100595736, 100596311, 100596642, 100597206, 100598804, 100599361, 100599929, 100600348, 105738256.
Step 4: beta-D-Glucuronoside => D-Glucuronate. H2O + beta-D-Glucuronoside <=> D-Glucuronate + Alcohol (R01478, EC 3.2.1.31). Catalysed by beta-glucuronidase: 100582236, 100600820, 100604207.
Step 5: D-Glucuronate => L-Gulonate. L-Gulonate + NADP+ <=> D-Glucuronate + NADPH + H+ (R01481, EC 1.1.1.2). Catalysed by alcohol dehydrogenase (NADP+): AKR1A1 (100581229).
Step 6: L-Gulonate => L-Gulono-1,4-lactone. L-Gulono-1,4-lactone + H2O <=> L-Gulonate (R02933, EC 3.1.1.17). Catalysed by gluconolactonase: RGN (100596884).
Step 7: L-Gulono-1,4-lactone => Ascorbate. Reaction R03184 then R00647 or R10053. No gene is listed for this step.

Reaction sequence 12:
Step 1: L-Glutamine => Carbamoyl phosphate. 2 ATP + L-Glutamine + HCO3- + H2O <=> 2 ADP + Orthophosphate + L-Glutamate + Carbamoyl phosphate (R00575, EC 6.3.5.5). Catalysed by carbamoyl-phosphate synthase / aspartate carbamoyltransferase / dihydroorotase: CAD (100604681).
Step 2: Carbamoyl phosphate => N-Carbamoyl-L-aspartate. Carbamoyl phosphate + L-Aspartate <=> Orthophosphate + N-Carbamoyl-L-aspartate (R01397, EC 2.1.3.2). Catalysed by carbamoyl-phosphate synthase / aspartate carbamoyltransferase / dihydroorotase: CAD.
Step 3: N-Carbamoyl-L-aspartate => (S)-Dihydroorotate. (S)-Dihydroorotate + H2O <=> N-Carbamoyl-L-aspartate (R01993, EC 3.5.2.3). Catalysed by carbamoyl-phosphate synthase / aspartate carbamoyltransferase / dihydroorotase: CAD.
Step 4: (S)-Dihydroorotate => Orotate. (S)-Dihydroorotate + Quinone <=> Orotate + Hydroquinone (R01868, EC 1.3.5.2). Catalysed by dihydroorotate dehydrogenase: DHODH (100580493).
Step 5: Orotate + 5-Phospho-alpha-D-ribose 1-diphosphate => Orotidine 5'-phosphate. Orotidine 5'-phosphate + Diphosphate <=> Orotate + 5-Phospho-alpha-D-ribose 1-diphosphate (R01870, EC 2.4.2.10). Catalysed by uridine monophosphate synthetase: UMPS (100583986).
Step 6: Orotidine 5'-phosphate => UMP. Orotidine 5'-phosphate <=> UMP + CO2 (R00965, EC 4.1.1.23). Catalysed by uridine monophosphate synthetase: UMPS.

Reaction sequence 13 (genes listed for only part of it):
Step 1: L-Glutamyl-tRNA(Glu) => (S)-4-Amino-5-oxopentanoate. Reaction R04109. No gene is listed for this step.
Step 2: (S)-4-Amino-5-oxopentanoate => 5-Aminolevulinate. Reaction R02272. No gene is listed for this step.
Step 3: 5-Aminolevulinate => Porphobilinogen. Reaction R00036 (ALAD), as in step 2 of reaction sequence 1.
Step 4: Porphobilinogen => Hydroxymethylbilane. Reaction R00084 (HMBS), as in step 3 of reaction sequence 1.
Step 5: Hydroxymethylbilane => Uroporphyrinogen III. Reaction R03165 (UROS), as in step 4 of reaction sequence 1.
Step 6: Uroporphyrinogen III => Coproporphyrinogen III. Reaction R03197 (UROD), as in step 5 of reaction sequence 1.
Step 7: Coproporphyrinogen III => Coproporphyrin III. Coproporphyrinogen III + 3 Oxygen <=> Coproporphyrin III + 3 Hydrogen peroxide (R04178, EC 1.3.3.15). Catalysed by protoporphyrinogen/coproporphyrinogen III oxidase: PPOX.
Step 8: Coproporphyrin III => Fe-coproporphyrin III. Fe-coproporphyrin III + 2 H+ <=> Coproporphyrin III + Fe2+ (R11329, EC 4.99.1.9). Catalysed by protoporphyrin/coproporphyrin ferrochelatase: FECH.
Step 9: Fe-coproporphyrin III => Heme. Reaction R11522. No gene is listed for this step.

Reaction sequence 14 (genes listed for only part of it):
Step 1: L-Aspartate => Iminoaspartate. L-Aspartate + NAD+ <=> Iminoaspartate + NADH + H+ (R07410, EC 1.4.1.21). Catalysed by aspartate dehydrogenase: ASPDH (100582846). Alternatively: L-Aspartate + NADP+ <=> Iminoaspartate + NADPH + H+ (R07407, EC 1.4.1.21). Catalysed by aspartate dehydrogenase: ASPDH.
Step 2: Iminoaspartate => Quinolinate. Reaction R04292. No gene is listed for this step.
Step 3: Quinolinate => Nicotinate D-ribonucleotide. Reaction R03348 (QPRT), as in step 7 of reaction sequence 2.
Step 4: Nicotinate D-ribonucleotide => Deamino-NAD+. Reaction R03005 (NMNAT3, NMNAT1, NMNAT2), as in step 8 of reaction sequence 2.
Step 5: Deamino-NAD+ => NAD+. Reaction R00257 (NADSYN1), as in step 9 of reaction sequence 2.

Reaction sequence 15:
Step 1: Octanoyl-[acp] => [Lipoyl-carrier protein E2]-N6-octanoyl-L-lysine. Octanoyl-[acp] + Lipoyl-carrier protein E2 <=> [Lipoyl-carrier protein E2]-N6-octanoyl-L-lysine + Acyl-carrier protein (R12427, EC 2.3.1.181). Catalysed by lipoyltransferase 1: LIPT1.
Step 2: [Lipoyl-carrier protein E2]-N6-octanoyl-L-lysine => Enzyme N6-(dihydrolipoyl)lysine. [Lipoyl-carrier protein E2]-N6-octanoyl-L-lysine + [Fe-S] cluster scaffold protein carrying a [4Fe-4S]2+ cluster + 2 S-Adenosyl-L-methionine + 2 Reduced [2Fe-2S] ferredoxin + 8 H+ <=> Enzyme N6-(dihydrolipoyl)lysine + [Fe-S] cluster scaffold protein + 2 Hydrogen sulfide + 4 Fe2+ + 2 L-Methionine + 2 5'-Deoxyadenosine + 2 Oxidized [2Fe-2S] ferredoxin (R12423, EC 2.8.1.8). Catalysed by lipoyl synthase: LIAS.
Step 3: From the substrate of step 1: Octanoyl-[acp] => [Glycine cleavage system H]-N6-octanoyl-L-lysine. Reaction R12428 (LIPT2), as in step 1 of reaction sequence 9.
Step 4: [Glycine cleavage system H]-N6-octanoyl-L-lysine => Dihydrolipoylprotein. Reaction R12424 (LIAS), as in step 2 of reaction sequence 9.

Further reactions:
L-Glutamate => L-Glutamyl-tRNA(Glu). tRNA(Glu) + L-Glutamate + ATP <=> L-Glutamyl-tRNA(Glu) + Diphosphate + AMP (R05578, EC 6.1.1.17). Catalysed by glutamyl-tRNA synthetase: EARS2 (100599339); bifunctional glutamyl/prolyl-tRNA synthetase: EPRS1 (100594027).
Malonyl-[acp] methyl ester => 3-Ketoglutaryl-[acp] methyl ester. Malonyl-[acp] methyl ester + Malonyl-[acyl-carrier protein] <=> 3-Ketoglutaryl-[acp] methyl ester + CO2 + Acyl-carrier protein (R10115, EC 2.3.1.179). Catalysed by 3-oxoacyl-[acyl-carrier-protein] synthase II: OXSM (100598853).
Glutaryl-[acp] methyl ester => 3-Ketopimeloyl-[acp] methyl ester. Glutaryl-[acp] methyl ester + Malonyl-[acyl-carrier protein] <=> 3-Ketopimeloyl-[acp] methyl ester + CO2 + Acyl-carrier protein (R10119, EC 2.3.1.179). Catalysed by 3-oxoacyl-[acyl-carrier-protein] synthase II: OXSM.
Riboflavin => FMN. ATP + Riboflavin <=> ADP + FMN (R00549, EC 2.7.1.26). Catalysed by riboflavin kinase: RFK (100590418).
FMN => FAD. ATP + FMN <=> Diphosphate + FAD (R00161, EC 2.7.7.2). Catalysed by FAD synthetase: FLAD1 (100580226).
5-Methoxy-2-methyl-3-(all-trans-polyprenyl)benzene-1,4-diol => 3-Demethylubiquinol. 5-Methoxy-2-methyl-3-(all-trans-polyprenyl)benzene-1,4-diol + Reduced acceptor + Oxygen <=> 3-Demethylubiquinol + Acceptor + H2O (R12067, EC 1.14.99.60). Catalysed by 3-demethoxyubiquinol 3-hydroxylase: COQ7.
Cob(II)yrinate a,c diamide => Adenosyl cobyrinate a,c diamide. 2 ATP + 2 Cob(II)yrinate a,c diamide + [Reduced NADPH---hemoprotein reductase] <=> 2 Triphosphate + 2 Adenosyl cobyrinate a,c diamide + [Oxidized NADPH---hemoprotein reductase] (R12184, EC 2.5.1.17). Catalysed by cob(I)alamin adenosyltransferase: MMAB (100593305).
D-Fructose 6-phosphate => D-Mannose 6-phosphate. D-Mannose 6-phosphate <=> D-Fructose 6-phosphate (R00772, EC 5.3.1.8). Catalysed by mannose-6-phosphate isomerase: MPI (100587623).
D-Mannose 6-phosphate <=> D-Mannose 1-phosphate (R01818, EC 5.4.2.8). Catalysed by phosphomannomutase: PMM2 (100581503), PMM1 (100599241).
D-Mannose 1-phosphate => GDP-mannose. GTP + D-Mannose 1-phosphate <=> Diphosphate + GDP-mannose (R00885, EC 2.7.7.13). Catalysed by mannose-1-phosphate guanylyltransferase: GMPPB (100583111), GMPPA (100601084).
Dihydropteroate => Dihydrofolate. ATP + Dihydropteroate + L-Glutamate <=> ADP + Orthophosphate + Dihydrofolate (R02237, EC 6.3.2.17). Catalysed by folylpolyglutamate synthase: FPGS (100597430).
Dihydrofolate <=> Tetrahydrofolate. Tetrahydrofolate + NAD+ <=> Dihydrofolate + NADH + H+ (R00936, EC 1.5.1.3). Catalysed by dihydrofolate reductase: DHFR (100595264), DHFR2 (100601930).
Dihydrofolate <=> Tetrahydrofolate. Tetrahydrofolate + NADP+ <=> Dihydrofolate + NADPH + H+ (R00939, EC 1.5.1.3). Catalysed by dihydrofolate reductase: DHFR, DHFR2.
2-Oxo-3-hydroxy-4-phosphobutanoate <=> O-Phospho-4-hydroxy-L-threonine. O-Phospho-4-hydroxy-L-threonine + 2-Oxoglutarate <=> 2-Oxo-3-hydroxy-4-phosphobutanoate + L-Glutamate (R05085, EC 2.6.1.52). Catalysed by phosphoserine aminotransferase: PSAT1 (100595168).
Pyridoxine phosphate => Pyridoxal phosphate. Pyridoxine phosphate + Oxygen <=> Hydrogen peroxide + Pyridoxal phosphate (R00278, EC 1.4.3.5). Catalysed by pyridoxamine 5'-phosphate oxidase: PNPO (100602483).
Thiamin monophosphate => Thiamine. Thiamin monophosphate + H2O <=> Thiamine + Orthophosphate (R02135, EC 3.1.3.1). Catalysed by alkaline phosphatase: ALPG (100592025), ALPI (100592927), ALPL (100602436), 115832346.
Thiamine => Thiamin diphosphate. ATP + Thiamine <=> AMP + Thiamin diphosphate (R00619, EC 2.7.6.2). Catalysed by thiamine pyrophosphokinase: TPK1 (100592457).
L-Valine <=> 3-Methyl-2-oxobutanoic acid. L-Valine + 2-Oxoglutarate <=> 3-Methyl-2-oxobutanoic acid + L-Glutamate (R01214, EC 2.6.1.42). Catalysed by branched-chain amino acid aminotransferase: BCAT1 (100591100), BCAT2 (100591118).
3-Aminopropanal => beta-Alanine. 3-Aminopropanal + NAD+ + H2O <=> beta-Alanine + NADH + H+ (R00904, EC 1.2.1.3). Catalysed by aldehyde dehydrogenase (NAD+): ALDH3A2 (100591071), ALDH2 (100601660), ALDH1B1 (105740299), 115833843, 115834355.
7,8-Dihydroneopterin 3'-triphosphate => 7,8-Dihydroneopterin. 7,8-Dihydroneopterin 3'-triphosphate + 3 H2O <=> 7,8-Dihydroneopterin + 3 Orthophosphate (R04620, EC 3.1.3.1). Catalysed by alkaline phosphatase: ALPG, ALPI, ALPL, 115832346.
Phylloquinol => Vitamin K1 epoxide. Gla protein + Vitamin K1 epoxide + H2O <=> Gla protein precursor + Phylloquinol + CO2 + Oxygen (R05144, EC 4.1.1.90). Catalysed by vitamin K-dependent gamma-carboxylase: GGCX (100605566).
Vitamin K1 epoxide => Phylloquinone. Phylloquinone + Oxidized dithiothreitol + H2O <=> Vitamin K1 epoxide + Dithiothreitol (R03511, EC 1.17.4.4). Catalysed by vitamin-K-epoxide reductase (warfarin-sensitive): VKORC1 (100591850), 100601157, VKORC1L1 (100601262).
Phylloquinone => Phylloquinol. Phylloquinone + NADH + H+ <=> Phylloquinol + NAD+ (R03816, EC 1.6.5.2). Catalysed by NAD(P)H dehydrogenase (quinone): NQO1 (100602948).
Heme => Heme O. Heme + H2O + trans,trans-Farnesyl diphosphate <=> Heme O + Diphosphate (R07411, EC 2.5.1.141). Catalysed by heme o synthase: 100586480.
Heme O => Heme A. Heme O + H2O + 2 Acceptor <=> Heme A + 2 Reduced acceptor (R07412, EC 1.17.99.9). Catalysed by heme a synthase: COX15 (100599631).
GTP => 7,8-Dihydroneopterin 3'-triphosphate. GTP + H2O <=> 7,8-Dihydroneopterin 3'-triphosphate + Formate (R00424, EC 3.5.4.16). Catalysed by GTP cyclohydrolase IA: GCH1 (100590080).
7,8-Dihydroneopterin 3'-triphosphate => 6-Pyruvoyltetrahydropterin. 7,8-Dihydroneopterin 3'-triphosphate <=> 6-Pyruvoyltetrahydropterin + Triphosphate (R04286, EC 4.2.3.12). Catalysed by 6-pyruvoyltetrahydropterin/6-carboxytetrahydropterin synthase: PTS (100587313).
6-Pyruvoyltetrahydropterin => Tetrahydrobiopterin. Tetrahydrobiopterin + 2 NADP+ <=> 6-Pyruvoyltetrahydropterin + 2 NADPH + 2 H+ (R08208, EC 1.1.1.153). Catalysed by sepiapterin reductase: SPR (100585484).
Menaquinol => 2,3-Epoxymenaquinone. 2,3-Epoxymenaquinone + Gla protein + H2O <=> Menaquinol + Gla protein precursor + CO2 + Oxygen (R09991, EC 4.1.1.90). Catalysed by vitamin K-dependent gamma-carboxylase: GGCX.
2,3-Epoxymenaquinone => Menaquinone. 2,3-Epoxymenaquinone + Dithiothreitol <=> Menaquinone + Oxidized dithiothreitol + H2O (R09992, EC 1.17.4.4). Catalysed by vitamin-K-epoxide reductase (warfarin-sensitive): VKORC1, 100601157, VKORC1L1.
Menaquinone => Menaquinol. Menaquinone + H+ + NADH <=> Menaquinol + NAD+ (R02964, EC 1.6.5.2). Catalysed by NAD(P)H dehydrogenase (quinone): NQO1.
NAD+ => NADP+. ATP + NAD+ <=> ADP + NADP+ (R00104, EC 2.7.1.23). Catalysed by NAD+ kinase: NADK (100583471), NADK2 (100585865).
Dihydrofolate <=> Folate. Dihydrofolate + NAD+ <=> Folate + NADH + H+ (R02235, EC 1.5.1.3). Catalysed by dihydrofolate reductase: DHFR, DHFR2.
Folate => Tetrahydrofolate. Tetrahydrofolate + 2 NAD+ <=> Folate + 2 NADH + 2 H+ (R00937, EC 1.5.1.3). Catalysed by dihydrofolate reductase: DHFR, DHFR2.
Tetrahydrofolate <=> THF-L-glutamate. ATP + Tetrahydrofolate + L-Glutamate <=> ADP + Orthophosphate + THF-L-glutamate (R00942, EC 6.3.2.17). Catalysed by folylpolyglutamate synthase: FPGS.
Folate => Tetrahydrofolate. Tetrahydrofolate + 2 NADP+ <=> Folate + 2 NADPH + 2 H+ (R00940, EC 1.5.1.3). Catalysed by dihydrofolate reductase: DHFR, DHFR2.
Dihydrofolate <=> Folate. Dihydrofolate + NADP+ <=> Folate + NADPH + H+ (R02236, EC 1.5.1.3). Catalysed by dihydrofolate reductase: DHFR, DHFR2.
Enzyme N6-(dihydrolipoyl)lysine <=> Enzyme N6-(lipoyl)lysine. Enzyme N6-(dihydrolipoyl)lysine + NAD+ <=> Enzyme N6-(lipoyl)lysine + NADH + H+ (R07618, EC 1.8.1.4). Catalysed by dihydrolipoyl dehydrogenase: DLD (100582270).
beta-Carotene => Retinal. beta-Carotene + Oxygen <=> 2 Retinal (R00032, EC 1.13.11.63). Catalysed by beta-carotene 15,15'-dioxygenase: BCO1 (100603806).
Pyridoxal <=> Pyridoxal phosphate. Pyridoxal phosphate + H2O <=> Pyridoxal + Orthophosphate (R00173, EC 3.1.3.74). Catalysed by pyridoxal phosphate phosphatase PHOSPHO2: PHOSPHO2 (100582638).
Pyridoxal <=> Pyridoxal phosphate. ATP + Pyridoxal <=> ADP + Pyridoxal phosphate (R00174, EC 2.7.1.35). Catalysed by pyridoxine kinase: PDXK (100597948).
L-Methionine => S-Adenosyl-L-methionine. Orthophosphate + Diphosphate + S-Adenosyl-L-methionine <=> ATP + L-Methionine + H2O (R00177, EC 2.5.1.6). Catalysed by S-adenosylmethionine synthetase: MAT2B (100590194), MAT1A (100598614), MAT2A (100606800).
Cob(I)alamin => Cobamide coenzyme. ATP + Cob(I)alamin <=> Triphosphate + Cobamide coenzyme (R01492, EC 2.5.1.17). Catalysed by cob(I)alamin adenosyltransferase: MMAB.
Pyridoxine <=> Pyridoxine phosphate. ATP + Pyridoxine <=> ADP + Pyridoxine phosphate (R01909, EC 2.7.1.35). Catalysed by pyridoxine kinase: PDXK.
Pyridoxine <=> Pyridoxine phosphate. Pyridoxine + Orthophosphate <=> Pyridoxine phosphate + H2O (R01911, EC 3.1.3.74). Catalysed by pyridoxal phosphate phosphatase PHOSPHO2: PHOSPHO2.
Retinol <=> Retinal. Retinol + NAD+ <=> Retinal + NADH + H+ (R02124, EC 1.1.1.105). Catalysed by 17beta-estradiol 17-dehydrogenase / all-trans-retinol dehydrogenase (NAD+) / 3alpha(17beta)-hydroxysteroid dehydrogenase (NAD+): 100606923; all-trans-retinol dehydrogenase (NAD+): SDR16C5 (100600756).
3-(4-Hydroxyphenyl)pyruvate => Homogentisate. 3-(4-Hydroxyphenyl)pyruvate + Oxygen <=> Homogentisate + CO2 (R02521, EC 1.13.11.27). Catalysed by 4-hydroxyphenylpyruvate dioxygenase: HPD (100584366).
L-Cysteine => [Enzyme]-S-sulfanylcysteine. [Enzyme]-cysteine + L-Cysteine <=> [Enzyme]-S-sulfanylcysteine + L-Alanine (R07460, EC 2.8.1.7). Catalysed by cysteine desulfurase: NFS1 (100584535).
Retinol <=> Retinal. Retinol + NADP+ <=> Retinal + NADPH + H+ (R08379, EC 1.1.1.300). Catalysed by short-chain dehydrogenase/reductase 3: DHRS3 (100599507); retinol dehydrogenase 11: RDH11 (100590397); retinol dehydrogenase 12: RDH12 (100592081); retinol dehydrogenase 13: RDH13 (100595824), 115833951.
7,8-Dihydrobiopterin => Tetrahydrobiopterin. Tetrahydrobiopterin + NADP+ <=> 7,8-Dihydrobiopterin + NADPH + H+ (R11765, EC 1.5.1.3). Catalysed by dihydrofolate reductase: DHFR, DHFR2.
THF-polyglutamate <=> THF-polyglutamate. ATP + THF-polyglutamate(n) + L-Glutamate <=> ADP + Orthophosphate + THF-polyglutamate(n+1) (R04241, EC 6.3.2.17). Catalysed by folylpolyglutamate synthase: FPGS.
THF-polyglutamate => Tetrahydrofolate. THF-polyglutamate + (n-1) H2O <=> Tetrahydrofolate + (n-1) L-Glutamate (R04242, EC 3.4.19.9). Catalysed by gamma-glutamyl hydrolase: GGH (100595851).

This pathway is Biosynthesis of cofactors - Nomascus leucogenys (northern white-cheeked gibbon).
KEGG pathway nle01240
Class: Pathway map

Modules complete in this genome:
Ubiquinone biosynthesis, eukaryotes, 4-hydroxybenzoate + polyprenyl-PP => ubiquinone (M00128)
Adenine ribonucleotide biosynthesis, IMP => ADP,ATP (M00049)
Pyrimidine ribonucleotide biosynthesis, UMP => UDP/UTP,CDP/CTP (M00052)
C1-unit interconversion, eukaryotes (M00141)
Glutathione biosynthesis, glutamate => glutathione (M00118)
Coenzyme A biosynthesis, pantothenate => CoA (M00120)
Heme biosynthesis, animals and fungi, glycine => heme (M00868)
Tetrahydrobiopterin biosynthesis, GTP => BH4 (M00842)
Lipoic acid biosynthesis, eukaryotes, octanoyl-ACP => dihydrolipoyl-H (M00882)
Lipoic acid biosynthesis, animals and bacteria, octanoyl-ACP => dihydrolipoyl-H => dihydrolipoyl-E2 (M00883)
Molybdenum cofactor biosynthesis, GTP => molybdenum cofactor (M00880)
NAD biosynthesis, tryptophan => quinolinate => NAD (M00912)
